PORPHYRIN METABOLISM in an organism or community that the file does not name
Subsystem of reduced_model_S13 (LewisLabUCSD/iCHO3K), a genome-scale metabolic model of an organism or community that the file does not name. It holds 15 reactions and 15 genes.

1. 5-Aminolevulinate mitochondrial transport
   5-amino-4-oxopentanoate [cytosol] <-> 5-amino-4-oxopentanoate [mitochondrion]
   Genes: Slc25a38

2. Fe(III) reduction (ascorbate)
   l-ascorbate + 2 iron (fe3+) -> 2 proton + dehydroascorbate + 2 iron (fe2+)  (extracellular space)
   Genes: LOC100767807

3. Heme oxygenase 1, EC 1.14.99.3
   5 proton + 3 o2 + 3 nicotinamide adenine dinucleotide phosphate - reduced + protoheme c34h30fen4o4 -> 3 h2o + 3 nicotinamide adenine dinucleotide phosphate + carbon monoxide + biliverdin cytosol + iron (fe2+)  (cytosol)
   Genes: Hmox1 or Hmox2

4. Nad(p)h biliverdin reductase, EC 1.3.1.24
   proton + nicotinamide adenine dinucleotide phosphate - reduced + biliverdin cytosol -> nicotinamide adenine dinucleotide phosphate + bilirubin cytosol  (cytosol)
   Genes: Blvrb or Blvra

5. Nadh biliverdin reductase, EC 1.3.1.24
   proton + nicotinamide adenine dinucleotide - reduced + biliverdin cytosol -> nicotinamide adenine dinucleotide + bilirubin cytosol  (cytosol)
   Genes: Blvrb or Blvra

6. porphobilinogen synthase, EC 4.2.1.24
   2 5-amino-4-oxopentanoate -> proton + 2 h2o + porphobilinogen  (cytosol)
   Genes: Alad

7. hydroxymethylbilane synthase, EC 2.5.1.61, 4.3.1.8
   h2o + 4 porphobilinogen -> 4 ammonium + hydroxymethylbilane  (cytosol)
   Genes: Hmbs

8. uroporphyrinogen-III synthase, EC 4.2.1.75
   hydroxymethylbilane -> h2o + uroporphyrinogen iii  (cytosol)
   Genes: Uros

9. uroporphyrinogen decarboxylase (uroporphyrinogen III), EC 4.1.1.37
   4 proton + uroporphyrinogen iii -> 4 co2 + coproporphyrinogen iii  (cytosol)
   Genes: Urod

10. coproporphyrinogen oxidase (O2 required), EC 1.3.3.3
   2 proton + o2 + coproporphyrinogen iii -> 2 h2o + 2 co2 + protoporphyrinogen ix  (cytosol)
   Genes: Cpox

11. GAUGE-R03222
   3 o2 + protoporphyrinogen ix <-> 3 hydrogen peroxide + protoporphyrin  (cytosol)
   Genes: Ppox

12. protoporphyrinogen IX mitochondrial transport
   protoporphyrinogen ix [cytosol] <-> protoporphyrinogen ix [mitochondrion]
   Genes: Tmem14c

13. protoporphyrinogen oxidase, mitochondrial, EC 1.3.3.4
   3 o2 + 2 protoporphyrinogen ix -> 6 h2o + 2 protoporphyrin  (mitochondrion)
   Genes: Ppox

14. Ferrochelatase, mitochondrial, EC 4.99.1.1
   iron (fe2+) + protoporphyrin -> 2 proton + protoheme c34h30fen4o4  (mitochondrion)
   Genes: Fech

15. NADH:cob(III)alamine oxidoreductase, EC 1.16.1.3
   proton + nicotinamide adenine dinucleotide - reduced + 2 aquacob(iii)alamin -> 2 h2o + nicotinamide adenine dinucleotide + 2 cob ii alamin c62h88con13o14p  (cytosol)
   Genes: Mtrr

Genes: Slc25a38, Blvrb, Blvra, Cpox, Fech, LOC100767807, Hmbs, Ppox, Hmox1, Hmox2, Alad, Tmem14c, Uros, Urod, Mtrr